A KEGG organism pathway
Organism: Klebsiella pneumoniae subsp. pneumoniae MGH 78578 (serotype K52) (Prokaryotes > Bacteria > Enterobacteria > Klebsiella)
Derived from the reference map by orthology, which does not show that the pathway is active here.

[Genes]
* rpoB (KPN_04365): DNA-directed RNA polymerase beta subunit [K03043; EC 2.7.7.6]
* rpoC (KPN_04366): DNA-directed RNA polymerase beta' subunit [K03046; EC 2.7.7.6]
* rpoA (KPN_03695): DNA-directed RNA polymerase alpha subunit [K03040; EC 2.7.7.6]
* rpoZ (KPN_03997): DNA-directed RNA polymerase omega subunit [K03060; EC 2.7.7.6]

Name of this pathway: RNA polymerase - Klebsiella pneumoniae subsp. pneumoniae MGH 78578 (serotype K52)
KEGG pathway kpn03020
Class: Genetic Information Processing > Transcription
